Glutathione metabolism in Coprobacillus sp 3 3 56FAA
Subsystem of AGORA2 Coprobacillus sp 3 3 56FAA, a genome-scale metabolic model of Coprobacillus sp 3 3 56FAA, version 2.01. It holds 3 reactions and 5 genes.

1. Alanyl Aminopeptidase (Cys-Gly) (AMPTASECG), EC 3.4.11.1, 3.4.11.2, 3.4.11.23, 3.4.13.-, 3.4.13.18
   L-cysteinylglycine + H2O → L-cysteine + Glycine  (cytosol)
   Genes: (HMPREF1021_RS14520 or HMPREF1021_RS10825) or HMPREF1021_RS13995 or HMPREF1021_RS02515

2. Gamma-glutamyltransferase (GGTA), EC 2.3.2.2
   L-cysteinylglycine + L-glutamate → Reduced glutathione + H2O  (cytosol)

3. Glutathione Peroxidase (GTHP), EC 1.11.1.9
   2 Reduced glutathione + Hydrogen peroxide → Oxidized glutathione + 2 H2O  (cytosol)
   Genes: HMPREF1021_RS15525

Genes: HMPREF1021_RS14520, HMPREF1021_RS10825, HMPREF1021_RS13995, HMPREF1021_RS02515, HMPREF1021_RS15525